De Novo Triacylglycerol Biosynthesis TG(16:0/18:0/22:2(13Z,16Z)) (SMP0073939, PW074955)

Organism: Bos taurus
Category: Metabolic

Summary
A triglyceride (TG, triacylglycerol, TAG, or triacylglyceride) is an ester derived from glycerol and three fatty acids. Triglycerides are the main constituents of body fat in humans and other animals, as well as vegetable fat. They are also present in the blood to enable the bidirectional transference of adipose fat and blood glucose from the liver, and are a major component of human skin oils (Wikipedia). De novo biosynthesis of triglycerides is also known as the phosphatidic acid pathway, and it is mainly associated with the liver and adipose tissue. All membrane-localized enzymes are coloured dark green in the image. First, dihydroxyacetone phosphate (or glycerone phosphate) from glycolysis is used by the cytosolic enzyme glycerol-3-phosphate dehydrogenase [NAD(+)] to synthesize sn-glycerol 3-phosphate. Second, the mitochondrial outer membrane enzyme glycerol-3-phosphate acyltransferase esterifies an acyl-group to the sn-1 position of sn-glycerol 3-phosphate to form 1-acyl-sn-glycerol 3-phosphate (lysophosphatidic acid or LPA). The next three steps are localized to the endoplasmic reticulum membrane. The enzyme 1-acyl-sn-glycerol-3-phosphate acyltransferase converts LPA into phosphatidic acid (1,2-diacyl-sn-glycerol 3-phosphate) by esterifying an acyl-group to the sn-2 position of the glycerol backbone. Next, magnesium-dependent phosphatidate phosphatase catalyzes the conversion of phosphatidic acid into diacylglycerol. Last, the enzyme diacylglycerol O-acyltransferase synthesizes triacylglycerol from diacylglycerol and a fatty acyl-CoA.

Proteins
Glycerol-3-phosphate dehydrogenase [NAD(+)], cytoplasmic (GPD1, Q5EA88); Dihydroxyacetone phosphate acyltransferase (GNPAT, A4IF87); Lipin 1 (LPIN1, E1BPE8); Diacylglycerol O-acyltransferase 1 (DGAT1, Q8MK44); 1-acyl-sn-glycerol-3-phosphate acyltransferase alpha (AGPAT1, Q95JH2)

Metabolites
Coenzyme A; DG(16:0/18:0/0:0); Dihydroxyacetone phosphate; Docosadienoyl-CoA; Glycerol 3-phosphate; Hydrogen Ion; LPA(16:0/0:0); NAD; NADH; PA(16:0/18:0); Palmityl-CoA; Phosphate; Stearoyl-CoA; TG(16:0/18:0/22:2(13Z,16Z)); Water

Reactions
1. NADH + Dihydroxyacetone phosphate + Hydrogen Ion => NAD + Glycerol 3-phosphate; enzyme: Glycerol-3-phosphate dehydrogenase [NAD(+)], cytoplasmic (GPD1)
2. Palmityl-CoA + Glycerol 3-phosphate => Coenzyme A + LPA(16:0/0:0); enzyme: Dihydroxyacetone phosphate acyltransferase (GNPAT)
3. Transport: LPA(16:0/0:0) [Mitochondrial Outer Membrane] => LPA(16:0/0:0) [Endoplasmic Reticulum Membrane]
4. Stearoyl-CoA + LPA(16:0/0:0) => Coenzyme A + PA(16:0/18:0); enzyme: 1-acyl-sn-glycerol-3-phosphate acyltransferase alpha (AGPAT1)
5. Water + PA(16:0/18:0) => DG(16:0/18:0/0:0) + Phosphate; enzyme: Lipin 1 (LPIN1)
6. DG(16:0/18:0/0:0) + Docosadienoyl-CoA => Coenzyme A + TG(16:0/18:0/22:2(13Z,16Z)); enzyme: Diacylglycerol O-acyltransferase 1 (DGAT1)

Linked pathways
Glycolysis via Dihydroxyacetone phosphate